Pathway: Glutathione metabolism - Shewanella sp. W3-18-1
KEGG pathway shw00480
Organism: Shewanella sp. W3-18-1 (Prokaryotes > Bacteria > other Gammaproteobacteria > Shewanella)
Derived from the reference map by orthology, which does not show that the pathway is active here.
Class: Metabolism > Metabolism of other amino acids

## Glutathione biosynthesis, glutamate => glutathione (module M00118, complete in this genome)
1) L-Glutamate => gamma-L-Glutamyl-L-cysteine. ATP + L-Glutamate + L-Cysteine <=> ADP + Orthophosphate + gamma-L-Glutamyl-L-cysteine (R00894, EC 6.3.2.2). Catalysed by glutamate---cysteine ligase: Sputw3181_3129.
2) gamma-L-Glutamyl-L-cysteine => Glutathione. ATP + gamma-L-Glutamyl-L-cysteine + Glycine <=> ADP + Orthophosphate + Glutathione (R00497, EC 6.3.2.3). Catalysed by glutathione synthase: Sputw3181_0781; glutathione synthase: Sputw3181_2944.

## Further reactions
  NADPH + Glutathione disulfide => NADP+ + Glutathione. 2 Glutathione + NADP+ <=> Glutathione disulfide + NADPH + H+ (R00115, EC 1.8.1.7). Catalysed by glutathione reductase (NADPH): Sputw3181_3981.
  Glutathione => Glutathione disulfide. Hydrogen peroxide + 2 Glutathione <=> Glutathione disulfide + 2 H2O (R00274, EC 1.11.1.9). Catalysed by glutathione peroxidase: Sputw3181_1327, Sputw3181_2803.
  Glutathione => Cys-Gly + L-Glutamate. Glutathione + H2O <=> Cys-Gly + L-Glutamate (R00494, EC 3.4.19.13). Catalysed by gamma-glutamyltranspeptidase / glutathione hydrolase: Sputw3181_0717, Sputw3181_2358.
  Cys-Gly => Glycine + L-Cysteine. Cys-Gly + H2O <=> L-Cysteine + Glycine (R00899, EC 3.4.11.1, 3.4.11.2, 3.4.11.23, 3.4.13.-). Catalysed by leucyl aminopeptidase: Sputw3181_3275, Sputw3181_2986, Sputw3181_3221; aminopeptidase N: Sputw3181_0933, Sputw3181_1808; dipeptidase D: Sputw3181_3222; PepB aminopeptidase: Sputw3181_0817.
  Glutathione + L-Amino acid => (5-L-Glutamyl)-L-amino acid + Cys-Gly. Glutathione + L-Amino acid <=> Cys-Gly + (5-L-Glutamyl)-L-amino acid (R01262, EC 2.3.2.2). Catalysed by gamma-glutamyltranspeptidase / glutathione hydrolase: Sputw3181_0717, Sputw3181_2358.
  RX + Glutathione => R-S-Glutathione. RX + Glutathione <=> Halide + R-S-Glutathione (R03522, EC 2.5.1.18). Catalysed by glutathione S-transferase: Sputw3181_0712, Sputw3181_3976, Sputw3181_0224, Sputw3181_0225.
  R-S-Glutathione => R-S-Cysteinylglycine + L-Glutamate. R-S-Glutathione + H2O <=> R-S-Cysteinylglycine + L-Glutamate (R03916, EC 2.3.2.2). Catalysed by gamma-glutamyltranspeptidase / glutathione hydrolase: Sputw3181_0717, Sputw3181_2358.
  R-S-Cysteinylglycine => S-Substituted L-cysteine + Glycine. R-S-Cysteinylglycine + H2O <=> S-Substituted L-cysteine + Glycine (R04951, EC 3.4.11.1, 3.4.11.2, 3.4.11.23, 3.4.13.-). Catalysed by leucyl aminopeptidase: Sputw3181_3275, Sputw3181_2986, Sputw3181_3221; aminopeptidase N: Sputw3181_0933, Sputw3181_1808; dipeptidase D: Sputw3181_3222; PepB aminopeptidase: Sputw3181_0817.
  Glutathione => Glutathione disulfide. 2 Glutathione + ROOH <=> Glutathione disulfide + H2O + ROH (R12578, EC 1.11.1.27). Catalysed by glutaredoxin/glutathione-dependent peroxiredoxin: Sputw3181_0104.
  NADP+ => NADPH. Isocitrate + NADP+ <=> 2-Oxoglutarate + CO2 + NADPH + H+ (R00267, EC 1.1.1.42). Catalysed by isocitrate dehydrogenase: Sputw3181_1779.
  NADP+ => NADPH. 6-Phospho-D-gluconate + NADP+ <=> D-Ribulose 5-phosphate + CO2 + NADPH + H+ (R01528, EC 1.1.1.44). Catalysed by 6-phosphogluconate dehydrogenase: Sputw3181_2302.
  NADP+ => NADPH. beta-D-Glucose 6-phosphate + NADP+ <=> D-Glucono-1,5-lactone 6-phosphate + NADPH + H+ (R02736, EC 1.1.1.363, 1.1.1.49). Catalysed by glucose-6-phosphate 1-dehydrogenase: Sputw3181_2142.
  L-Ornithine => Putrescine. L-Ornithine <=> Putrescine + CO2 (R00670, EC 4.1.1.17). Catalysed by ornithine decarboxylase: Sputw3181_3821, Sputw3181_3631.
  Putrescine => Spermidine. S-Adenosylmethioninamine + Putrescine <=> 5'-Methylthioadenosine + Spermidine (R01920, EC 2.5.1.16). Catalysed by spermidine synthase: Sputw3181_0855.
  Cadaverine => Aminopropylcadaverine. S-Adenosylmethioninamine + Cadaverine <=> 5'-Methylthioadenosine + Aminopropylcadaverine (R08359, EC 2.5.1.16). Catalysed by spermidine synthase: Sputw3181_0855.

## Modules complete in this genome
  Glutathione biosynthesis, glutamate => glutathione (M00118)
